# Cardiolipin Biosynthesis CL(10:0/i-17:0/i-21:0/i-22:0) (SMP0256449)

Organism: Mus musculus
Category: Metabolite Pathway / Metabolic

## Summary
Cardiolipin (CL) is an important component of the inner mitochondrial membrane where it constitutes about 20% of the total lipid composition. It is essential for the optimal function of numerous enzymes that are involved in mitochondrial energy metabolism (Wikipedia). Cardiolipin biosynthesis occurs mainly in the mitochondria, but there also exists an alternative synthesis route for CDP-diacylglycerol that takes place in the endoplasmic reticulum. This second route may supplement this pathway. All membrane-localized enzymes are coloured dark green in the image. First, dihydroxyacetone phosphate (or glycerone phosphate) from glycolysis is used by the cytosolic enzyme glycerol-3-phosphate dehydrogenase [NAD(+)] to synthesize sn-glycerol 3-phosphate. Second, the mitochondrial outer membrane enzyme glycerol-3-phosphate acyltransferase esterifies an acyl-group to the sn-1 position of sn-glycerol 3-phosphate to form 1-acyl-sn-glycerol 3-phosphate (lysophosphatidic acid or LPA). Third, the enzyme 1-acyl-sn-glycerol-3-phosphate acyltransferase converts LPA into phosphatidic acid (PA or 1,2-diacyl-sn-glycerol 3-phosphate) by esterifying an acyl-group to the sn-2 position of the glycerol backbone. PA is then transferred to the inner mitochondrial membrane to continue cardiolipin synthesis. Fourth, magnesium-dependent phosphatidate cytidylyltransferase catalyzes the conversion of PA into CDP-diacylglycerol. Fifth, CDP-diacylglycerol--glycerol-3-phosphate 3-phosphatidyltransferase synthesizes phosphatidylglycerophosphate (PGP). Sixth, phosphatidylglycerophosphatase and protein-tyrosine phosphatase dephosphorylates PGP to form phosphatidylglycerol (PG). Last, cardiolipin synthase catalyzes the synthesis of cardiolipin by transferring a phosphatidyl group from a second CDP-diacylglycerol to PG. It requires a divalent metal cation cofactor.

## Reactions among these elements
1. Dihydroxyacetone phosphate + NADH => Glycerol 3-phosphate + NAD; catalyst: Glycerol-3-phosphate dehydrogenase [NAD(+)], cytoplasmic (Gpd1)
2. Decanoyl-CoA + Glycerol 3-phosphate => Coenzyme A + LysoPA(10:0/0:0); catalyst: Glycerol-3-phosphate acyltransferase (Gpam), glycerol-3-phosphate acyltransferase
3. LysoPA(10:0/0:0) + Isoheptadecanoyl-CoA => Coenzyme A + PA(10:0/i-17:0); catalyst: 1-Acyl-sn-glycerol-3-phosphate acyltransferase epsilon

## Proteins
Glycerol-3-phosphate dehydrogenase [NAD(+)], cytoplasmic (Gpd1, P13707); Glycerol-3-phosphate dehydrogenase [NAD(+)], cytoplasmic (Gpd1, Q5DTS5); 1-Acyl-sn-glycerol-3-phosphate acyltransferase epsilon (Agpat5, Q9D1E8); 1-acyl-sn-glycerol-3-phosphate acyltransferase epsilon (Agpat5, Q8CGN6); Phosphatidate cytidylyltransferase 2 (Cds2, Q99L43); Phosphatidate cytidylyltransferase 2 (Cds2, Q6NSU1); CDP-diacylglycerol--glycerol-3-phosphate 3-phosphatidyltransferase, mitochondrial (Pgs1, Q8BHF7); CDP-diacylglycerol--glycerol-3-phosphate 3-phosphatidyltransferase, mitochondrial (Pgs1, Q8R4R7); Phosphatidylglycerophosphatase and protein-tyrosine phosphatase 1 (Ptpmt1, Q66GT5); Phosphatidylglycerophosphatase and protein-tyrosine phosphatase 1 (Ptpmt1, Q9D622); Glycerol-3-phosphate acyltransferase; Cardiolipin synthase

## Genes in the diagram
Gpam, Crls1

## Metabolites
CDP-DG(i-21:0/i-22:0); Coenzyme A; Cytidine monophosphate; Cytidine triphosphate; Decanoyl-CoA; Dihydroxyacetone phosphate; Glycerol 3-phosphate; Hydrogen Ion; Isoheptadecanoyl-CoA; LysoPA(10:0/0:0); NAD; NADH; PA(10:0/i-17:0); PG(16:0/16:0); Phosphate; Pyrophosphate; Water

## References
PMID 3027100, PMID 3755721, PMID 3015943, PMID 1721057, PMID 16682971, PMID 16141072